AGORA 1.03 Anaerofustis stercorihominis DSM 17244: Cell wall biosynthesis
Organism: Anaerofustis stercorihominis DSM 17244
45 reactions and 21 genes.

1. CDP-glycerol polyglycerophosphate glycerophosphotransferase (CDPGLYCGPT)
   N-Acetyl-beta-D-mannosaminyl-1,4-N-acetyl-D- glucosaminyldiphosphoundecaprenol + 45 CDPglycerol ⇌ 45 CMP + 45 H+ + Prenol-45n teichoic acid  (cytosol)
   Genes: 6666666.58838.peg.1078

2. D-alanine-polyphosphoribitol ligase (ALAPGPL)
   45 D-alanine + 45 ATP + Prenol-45n teichoic acid → 45 AMP + 45 H2O + 45 Diphosphate + Prenol-45n teichoic acid-alanine substituted  (cytosol)

3. Teichoic acid D-alanine substituted export (TECAAE)
   Peptidoglycan polymer (n-1 subunits) + Prenol-45n teichoic acid-alanine substituted ⇌ glycerol teichoic acid (n=45), linked, D-ala substituted + Undecaprenyl phosphate  (cytosol)
   Genes: 6666666.58838.peg.213 and 6666666.58838.peg.214

4. UDP-N-acetylglucosamine:undecaprenylphosphate N-acetylglucosamine -1-phosphate transferase (ACGAMT)
   UDP-N-acetyl-alpha-D-glucosamine(2-) + Undecaprenyl phosphate → UMP + Undecaprenyl diphospho N-acetyl-glucosamine  (cytosol)

5. Minor teichoic acid synthesis (n=30) (TECA4S)
   H2O + 30 UDP-N-acetyl-D-galactosamine(2-) + 30 UDPglucose ⇌ minor teichoic acid (acetylgalactosamine glucose phosphate, n=30) + 30 UDP + 30 UMP  (cytosol)

6. phospho-N-acetylmuramoyl-pentapeptide-transferase (gamma-glutamate) (PAPPT2), EC 2.7.8.13
   UDP-N-acetylmuramoyl-L-alanyl-gamma-D-glutamyl-L-lysyl-D-alanyl-D-alanine + Undecaprenyl phosphate → Undecaprenyl-diphospho-N-acetylmuramoyl-L-alanyl-gamma-D-glutamyl-L-lysyl-D-alanyl-D-alanine + UMP  (cytosol)
   Genes: 6666666.58838.peg.964

7. UDP-N-acetylglucosamine-N-acetylmuramyl-(pentapeptide)pyrophosphoryl-undecaprenol N-acetylglucosamine transferase (UAGPT2), EC 2.4.1.227
   Undecaprenyl-diphospho-N-acetylmuramoyl-L-alanyl-gamma-D-glutamyl-L-lysyl-D-alanyl-D-alanine + UDP-N-acetyl-alpha-D-glucosamine(2-) → H+ + Undecaprenyl-diphospho-N-acetylmuramoyl-(N-acetylglucosamine)-L-alanyl-gamma-D-glutamyl-L-lysyl-D-alanyl-D-alanine + UDP  (cytosol)
   Genes: 6666666.58838.peg.960

8. glutamine synthetase (uaaGgla) (GLNSP2), EC 6.3.1.2, 6.3.5.-
   ATP + Ammonium + Undecaprenyl-diphospho-N-acetylmuramoyl-(N-acetylglucosamine)-L-alanyl-gamma-D-glutamyl-L-lysyl-D-alanyl-D-alanine → ADP + H+ + phosphate + Undecaprenyl-diphospho-N-acetylmuramoyl-(N-acetylglucosamine)-L-alanyl-D-isoglutaminyl-L-lysyl-D-alanyl-D-alanine  (cytosol)
   Genes: 6666666.58838.peg.1742

9. phospho-N-acetylmuramoyl-pentapeptide-transferase (meso-2,6-diaminopimelate) (PAPPT3), EC 2.7.8.13
   Undecaprenyl phosphate + UDP-N-acetylmuramoyl-L-alanyl-D-glutamyl-meso-2,6-diaminopimeloyl-D-alanyl-D-alanine → Undecaprenyl-diphospho-N-acetylmuramoyl-L-alanyl-D-glutamyl-meso-2,6-diaminopimeloyl-D-alanyl-D-alanine + UMP  (cytosol)
   Genes: 6666666.58838.peg.964

10. UDP-N-acetylglucosamine-N-acetylmuramyl-(pentapeptide)pyrophosphoryl-undecaprenol N-acetylglucosamine transferase (UAGPT3), EC 2.4.1.227
   UDP-N-acetyl-alpha-D-glucosamine(2-) + Undecaprenyl-diphospho-N-acetylmuramoyl-L-alanyl-D-glutamyl-meso-2,6-diaminopimeloyl-D-alanyl-D-alanine → H+ + Undecaprenyl-diphospho-N-acetylmuramoyl-(N-acetylglucosamine)-L-ala-D-glu-meso-2,6-diaminopimeloyl-D-ala-D-ala + UDP  (cytosol)
   Genes: 6666666.58838.peg.960

11. glutamine synthetase (uaagmda) (GLNSP3), EC 6.3.1.2
   ATP + Ammonium + Undecaprenyl-diphospho-N-acetylmuramoyl-(N-acetylglucosamine)-L-ala-D-glu-meso-2,6-diaminopimeloyl-D-ala-D-ala → ADP + H+ + phosphate + Undecaprenyl-diphospho-N-acetylmuramoyl-(N-acetylglucosamine)-L-alanyl-D-glutaminyl-meso-2,6-diaminopimeloyl-D-alanyl-D-alanine  (cytosol)
   Genes: 6666666.58838.peg.1742

12. Peptidoglycan subunit synthesis (PEPGLY)
   Peptidoglycan polymer (n-1 subunits) + H+ + Undecaprenyl-diphospho-N-acetylmuramoyl-(N-acetylglucosamine)-L-ala-D-glu-meso-2,6-diaminopimeloyl-D-ala-D-ala → Peptidoglycan polymer (n subunits) + CO2 + Undecaprenyl diphosphate  (cytosol)
   Genes: 6666666.58838.peg.419 or 6666666.58838.peg.1562

13. undecaprenyl-diphosphatase (UDCPDP)
   H2O + Undecaprenyl diphosphate → H+ + phosphate + Undecaprenyl phosphate  (cytosol)
   Genes: 6666666.58838.peg.261

14. Teichoic acid glucose substituted export (TECAGE)
   Peptidoglycan polymer (n-1 subunits) + Prenol-45n teichoic acid-glucose substituted ⇌ glycerol teichoic acid (n=45), linked, glucose substituted + Undecaprenyl phosphate  (cytosol)
   Genes: 6666666.58838.peg.213 and 6666666.58838.peg.214

15. Teichoic acid unsubstituted export (TECAUE)
   Peptidoglycan polymer (n-1 subunits) + Prenol-45n teichoic acid ⇌ glycerol teichoic acid (n=45), linked, unsubstituted + Undecaprenyl phosphate  (cytosol)
   Genes: 6666666.58838.peg.213 and 6666666.58838.peg.214

16. Polyglycerol-phosphate alpha-glucosyltransferase (PGPGT)
   Prenol-45n teichoic acid + 45 UDPglucose ⇌ 45 H+ + Prenol-45n teichoic acid-glucose substituted + 45 UDP  (cytosol)

17. glucosamine-1-phosphate N-acetyltransferase (G1PACT), EC 2.3.1.157, 2.3.1.4
   Acetyl-CoA + D-Glucosamine 1-phosphate → N-Acetyl-D-glucosamine 1-phosphate + CoA + H+  (cytosol)
   Genes: 6666666.58838.peg.2082

18. glutamine synthetase (uaaAgld) (GLNSP1), EC 6.3.1.2
   ATP + Ammonium + Undecaprenyl-diphospho-N-acetylmuramoyl-(N-acetylglucosamine)-L-alanyl-D-glutamyl-L-lysyl-D-alanyl-D-alanine → ADP + H+ + phosphate + Undecaprenyl-diphospho-N-acetylmuramoyl-(N-acetylglucosamine)-L-alanyl-D-glutaminyl-L-lysyl-D-alanyl-D-alanine  (cytosol)
   Genes: 6666666.58838.peg.1742

19. Hexadecanoyl(palmitoyl)-glycerol-3-phosphate O-acyltransferase (HDG3PACT)
   Glycerol 3-phosphate + fa6coa,Iso-C16:0 CoA Isohexadecanoyl-CoA ⇌ 1-hexadecanoyl-sn-glycerol 3-phosphate + CoA  (cytosol)
   Genes: 6666666.58838.peg.804 and 6666666.58838.peg.1655

20. isoheptadecanoyl-UDP-glucosyltransferase (monoglucosyl) (IHDUDPMG)
   1,2-Diisoheptadecanoyl-sn-glycerol + UDPglucose ⇌ H+ + Monoglucosyl-1,2 diisoheptadecanoylglycerol + UDP  (cytosol)

21. isoheptadecanoyl-UDP-glucosyltransferase (diglucosyl) (IHDUDPG)
   Monoglucosyl-1,2 diisoheptadecanoylglycerol + UDPglucose ⇌ Diglucosyl-1,2 diisoheptadecanoylglycerol + H+ + UDP  (cytosol)

22. isoheptadecanoyl-lipoteichoic acid synthesis (n=24), linked, unsubstituted (TECA1SI17)
   24 CDPglycerol + Diglucosyl-1,2 diisoheptadecanoylglycerol ⇌ 24 CMP + 24 H+ + Isoheptadecanoyllipoteichoic acid (n=24), linked, unsubstituted  (cytosol)

23. Isoheptadecanoyl-lipoteichoic acid synthesis n=24 linked glucose substituted (TECA2SI17)
   Isoheptadecanoyllipoteichoic acid (n=24), linked, unsubstituted + 24 UDPglucose ⇌ 24 H+ + Isoheptadecanoyllipoteichoic acid (n=24), linked, glucose substituted + 24 UDP  (cytosol)

24. Isoheptadecanoyl-lipoteichoic acid synthesis n=24 unlinked D-alanine substituted (TECA3SI17)
   24 D-alanine + 24 ATP + Isoheptadecanoyllipoteichoic acid (n=24), linked, unsubstituted → 24 AMP + 24 H2O + Isoheptadecanoyllipoteichoic acid (n=24), linked, D-alanine substituted + 24 Diphosphate  (cytosol)

25. isoheptadecanoyl-lipoteichoic acid synthesis (n=24), linked, N-acetylglucosamine substituted (TECA5SI17)
   Isoheptadecanoyllipoteichoic acid (n=24), linked, unsubstituted + 24 UDP-N-acetyl-alpha-D-glucosamine(2-) ⇌ 24 H+ + Isoheptadecanoyllipoteichoic acid (n=24), linked, N-acetyl-D-glucosamine + 24 UDP  (cytosol)

26. phosphoglucosamine mutase (PGAMT), EC 5.4.2.10
   D-Glucosamine 1-phosphate ⇌ D-Glucosamine 6-phosphate  (cytosol)
   Genes: 6666666.58838.peg.1457

27. Stearoyl-glycerol-3-phosphate O-acyltransferase (SGAT)
   Glycerol 3-phosphate + Stearoyl-CoA (n-C18:0CoA) → 1-octadecanoyl-sn-glycerol 3-phosphate + CoA  (cytosol)
   Genes: 6666666.58838.peg.804 and 6666666.58838.peg.1655

28. Stearoyl-UDP-glucosyltransferase monoglucosyl (SUDPMGT)
   1,2-Diacyl-sn-glycerol (dioctadecanoyl, n-C18:0) + UDPglucose → H+ + Monoglucosyl-1,2 distearoylglycerol + UDP  (cytosol)

29. Stearoyl-UDP-glucosyltransferase diglucosyl (SUDPDGT)
   Monoglucosyl-1,2 distearoylglycerol + UDPglucose → Diglucosyl-1,2 distearoylglycerol + H+ + UDP  (cytosol)

30. stearoyl-lipoteichoic acid synthesis (n=24), linked, unsubstituted (TECA1S180)
   24 CDPglycerol + Diglucosyl-1,2 distearoylglycerol ⇌ 24 CMP + 24 H+ + Stearoyllipoteichoic acid (n=24), linked, unsubstituted  (cytosol)

31. Stearoyl-lipoteichoic acsd synthesis n=24 linked glucose substituted (TECA2S180)
   Stearoyllipoteichoic acid (n=24), linked, unsubstituted + 24 UDPglucose ⇌ 24 H+ + Stearoyllipoteichoic acid (n=24), linked, glucose substituted + 24 UDP  (cytosol)

32. Stearoyl-lipoteichoic acid synthesis n=24 unlinked D-alanine substituted (TECA3S180)
   24 D-alanine + 24 ATP + Stearoyllipoteichoic acid (n=24), linked, unsubstituted → 24 AMP + 24 H2O + 24 Diphosphate + Stearoyllipoteichoic acid (n=24), linked, D-alanine substituted  (cytosol)

33. stearoyl-lipoteichoic acid synthesis (n=24), linked, N-acetylglucosamine substituted (TECA5S180)
   Stearoyllipoteichoic acid (n=24), linked, unsubstituted + 24 UDP-N-acetyl-alpha-D-glucosamine(2-) ⇌ 24 H+ + Stearoyllipoteichoic acid (n=24), linked, N-acetyl-D-glucosamine + 24 UDP  (cytosol)

34. Tetradecanoyl-CoA(myristoyl)-glycerol-3-phosphate O-acyltransferase (TDG3PACT)
   Glycerol 3-phosphate + Tetradecanoyl-CoA (n-C14:0CoA) ⇌ 1-tetradecanoyl-sn-glycerol 3-phosphate + CoA  (cytosol)
   Genes: 6666666.58838.peg.804 and 6666666.58838.peg.1655

35. anteisoheptadecanoyl-lipoteichoic acid synthesis (n=24), linked, unsubstituted (TECA1SAI17)
   24 CDPglycerol + Diglucosyl-1,2 dianteisoheptadecanoylglycerol ⇌ Anteisoheptadecanoyllipoteichoic acid (n=24), linked, unsubstituted + 24 CMP + 24 H+  (cytosol)

36. Anteisoheptadecanoyl-lipoteichoic acid synthesis n=24 linked glucose substituted (TECA2SAI17)
   Anteisoheptadecanoyllipoteichoic acid (n=24), linked, unsubstituted + 24 UDPglucose ⇌ Anteisoheptadecanoyllipoteichoic acid (n=24), linked, glucose substituted + 24 H+ + 24 UDP  (cytosol)

37. Anteisoheptadecanoyl-lipoteichoic acid synthesis n=24 unlinked D-alanine substituted (TECA3SAI17)
   Anteisoheptadecanoyllipoteichoic acid (n=24), linked, unsubstituted + 24 D-alanine + 24 ATP → Anteisoheptadecanoyllipoteichoic acid (n=24), linked, D-alanine substituted + 24 AMP + 24 H2O + 24 Diphosphate  (cytosol)

38. anteisoheptadecanoyl-lipoteichoic acid synthesis (n=24), linked, N-acetylglucosamine substituted (TECA5SAI17)
   Anteisoheptadecanoyllipoteichoic acid (n=24), linked, unsubstituted + 24 UDP-N-acetyl-alpha-D-glucosamine(2-) ⇌ Anteisoheptadecanoyllipoteichoic acid (n=24), linked, N-acetyl-D-glucosamine + 24 H+ + 24 UDP  (cytosol)

39. UDP-N-acetylenolpyruvoylglucosamine reductase (UAPGR), EC 1.3.1.98
   H+ + NADPH + UDP-N-acetyl-3-O-(1-carboxyvinyl)-D-glucosamine → NADP+ + UDP-N-acetylmuramate  (cytosol)
   Genes: 6666666.58838.peg.1517

40. UDP-N-acetylmuramoyl-L-alanine synthetase (UAMAS), EC 6.3.2.8
   L-alanine + ATP + UDP-N-acetylmuramate → ADP + H+ + phosphate + UDP-N-acetylmuramoyl-L-alanine  (cytosol)
   Genes: 6666666.58838.peg.1774

41. UDP-N-acetylmuramoyl-L-alanyl-D-glutamate synthetase (UAMAGS), EC 6.3.2.9
   ATP + D-Glutamate + UDP-N-acetylmuramoyl-L-alanine → ADP + H+ + phosphate + UDP-N-acetylmuramoyl-L-alanyl-D-glutamate  (cytosol)
   Genes: 6666666.58838.peg.963

42. UDP-N-acetylmuramoyl-L-alanyl-D-glutamyl-meso-2,6-diaminopimelate synthetase (UAAGDS), EC 6.3.2.13
   meso-2,6-Diaminoheptanedioate + ATP + UDP-N-acetylmuramoyl-L-alanyl-D-glutamate → ADP + H+ + phosphate + UDP-N-acetylmuramoyl-L-alanyl-D-gamma-glutamyl-meso-2,6-diaminopimelate  (cytosol)
   Genes: 6666666.58838.peg.1041 or 6666666.58838.peg.741

43. UDP-N-acetylmuramoyl-L-alanyl-D-glutamyl-meso-2,6-diaminopimeloyl-D-alanyl-D-alanine synthetase (UGMDDS), EC 6.3.2.10
   D-Alanyl-D-alanine + ATP + UDP-N-acetylmuramoyl-L-alanyl-D-gamma-glutamyl-meso-2,6-diaminopimelate → ADP + H+ + phosphate + UDP-N-acetylmuramoyl-L-alanyl-D-glutamyl-meso-2,6-diaminopimeloyl-D-alanyl-D-alanine  (cytosol)
   Genes: 6666666.58838.peg.965

44. Undecaprenyl diphosphate synthase (UDCPDPS), EC 2.5.1, 2.5.1.31, 2.5.1.
   Farnesyl diphosphate + 8 Isopentenyl diphosphate → 8 Diphosphate + Undecaprenyl diphosphate  (cytosol)

45. URFGTT, EC 2.1.1.163, 2.1.1.201
   2-Octaprenyl-6-methoxy-1,4-benzoquinone + S-Adenosyl-L-methionine → 2-Octaprenyl-3-methyl-6-methoxy-1,4-benzoquinone + S-Adenosyl-L-homocysteine + H+  (cytosol)
   Genes: 6666666.58838.peg.1615 or 6666666.58838.peg.1759